# Cardiolipin Biosynthesis CL(a-15:0/17:0/i-17:0/i-22:0) (SMP0224562, PW226256)

Organism: Homo sapiens
Category: Metabolite Pathway / Metabolic

## Description
Cardiolipin (CL) is an important component of the inner mitochondrial membrane where it constitutes about 20% of the total lipid composition. It is essential for the optimal function of numerous enzymes that are involved in mitochondrial energy metabolism (Wikipedia). Cardiolipin biosynthesis occurs mainly in the mitochondria, but there also exists an alternative synthesis route for CDP-diacylglycerol that takes place in the endoplasmic reticulum. This second route may supplement this pathway. All membrane-localized enzymes are coloured dark green in the image. First, dihydroxyacetone phosphate (or glycerone phosphate) from glycolysis is used by the cytosolic enzyme glycerol-3-phosphate dehydrogenase [NAD(+)] to synthesize sn-glycerol 3-phosphate. Second, the mitochondrial outer membrane enzyme glycerol-3-phosphate acyltransferase esterifies an acyl-group to the sn-1 position of sn-glycerol 3-phosphate to form 1-acyl-sn-glycerol 3-phosphate (lysophosphatidic acid or LPA). Third, the enzyme 1-acyl-sn-glycerol-3-phosphate acyltransferase converts LPA into phosphatidic acid (PA or 1,2-diacyl-sn-glycerol 3-phosphate) by esterifying an acyl-group to the sn-2 position of the glycerol backbone. PA is then transferred to the inner mitochondrial membrane to continue cardiolipin synthesis. Fourth, magnesium-dependent phosphatidate cytidylyltransferase catalyzes the conversion of PA into CDP-diacylglycerol. Fifth, CDP-diacylglycerol--glycerol-3-phosphate 3-phosphatidyltransferase synthesizes phosphatidylglycerophosphate (PGP). Sixth, phosphatidylglycerophosphatase and protein-tyrosine phosphatase dephosphorylates PGP to form phosphatidylglycerol (PG). Last, cardiolipin synthase catalyzes the synthesis of cardiolipin by transferring a phosphatidyl group from a second CDP-diacylglycerol to PG. It requires a divalent metal cation cofactor.

## Reactions among these elements
1. Dihydroxyacetone phosphate + NADH => Glycerol 3-phosphate + NAD; catalyst: Glycerol-3-phosphate dehydrogenase [NAD(+)], cytoplasmic (GPD1)

## Proteins
Glycerol-3-phosphate dehydrogenase [NAD(+)], cytoplasmic (GPD1, P21695); 1-Acyl-sn-glycerol-3-phosphate acyltransferase epsilon (AGPAT5, Q9NUQ2); Phosphatidate cytidylyltransferase 2 (CDS2, O95674); CDP-diacylglycerol--glycerol-3-phosphate 3-phosphatidyltransferase, mitochondrial (PGS1, Q32NB8); Phosphatidylglycerophosphatase and protein-tyrosine phosphatase 1 (PTPMT1, Q8WUK0); Cardiolipin synthase (CRLS1, Q9UJA2); Glycerol-3-phosphate acyltransferase

## Genes in the diagram
GPAM

## Metabolites
Anteisopentadecanoyl-CoA; CDP-DG(i-17:0/i-22:0); Coenzyme A; Cytidine monophosphate; Cytidine triphosphate; Dihydroxyacetone phosphate; Glycerol 3-phosphate; Heptadecanoyl-CoA; Hydrogen Ion; NAD; NADH; PG(16:0/16:0); Phosphate; Pyrophosphate; Water

## References
PMID 16678169, PMID 21173190, PMID 22409430, PMID 18238778, PMID 16460752, PMID 24549054, PMID 7772607, PMID 14702039, PMID 17974005